One subsystem of MGYG000311580.gff (ParkinsonLab/ChickenGIT_modeling), a genome-scale metabolic model of an organism or community that the file does not name: 4 reactions and 1 gene.

reaction | equation | compartment | EC | gene rule | PMID
D-glucose-6-phosphate aldose-ketose-isomerase | D-glucose-6-phosphate <-> D-fructose-6-phosphate | cytosol | 5.3.1.9 | MGYG000311580_18_4418_5785 | -
beta-D-Glucose 6-phosphate ketol-isomerase | beta-D-Glucose 6-phosphate <-> D-fructose-6-phosphate | cytosol | 5.3.1.9 | MGYG000311580_18_4418_5785 | -
alpha-D-Glucose 6-phosphate ketol-isomerase | D-glucose-6-phosphate <-> beta-D-Glucose 6-phosphate | cytosol | 5.3.1.9 | MGYG000311580_18_4418_5785 | -
alpha-D-Glucose 6-phosphate ketol-isomerase | 6-O-phosphonato-alpha-D-glucopyranose <-> 6-O-phosphonato-beta-D-fructofuranose | cytosol | 5.3.1.9 | MGYG000311580_18_4418_5785 | -

Subsystem: 1,5-anhydrofructose degradation